Amino sugar and nucleotide sugar metabolism in Pedobacter heparinus DSM 2366
Subsystem of KBase model GCF_000023825.1, a genome-scale metabolic model of Pedobacter heparinus DSM 2366. It holds 12 reactions and 34 genes.
The model file names no subsystems; reactions are grouped by the subsystem or pathway that their identifiers have in BiGG, VMH, KEGG or MetaCyc, so a group may be only a fragment of its pathway.

1. UDP-N-acetyl-D-glucosamine 4-epimerase (rxn00295_c0), EC 5.1.3.2, 5.1.3.7
   UDP-N-acetylglucosamine <=> UDP-N-acetyl-D-galactosamine  (cytosol)
   Genes: PHEP_RS18030 and PHEP_RS04465 and PHEP_RS19595
   KEGG R00418

2. N-Acetyl-D-glucosamine-6-phosphate amidohydrolase (rxn01484_c0), EC 3.5.1.25
   H2O + N-Acetyl-D-glucosamine 6-phosphate <=> Acetate + D-Glucosamine phosphate  (cytosol)
   Genes: PHEP_RS03895 and PHEP_RS08500 and PHEP_RS00570 and PHEP_RS01795
   KEGG R02059

3. D-glucosamine-6-phosphate aminohydrolase (ketol isomerizing) (rxn00552_c0), EC 3.5.99.6
   H2O + D-Glucosamine phosphate => NH3 + D-fructose-6-phosphate  (cytosol)
   Genes: PHEP_RS20655 and PHEP_RS03875 and PHEP_RS15460 and PHEP_RS08505
   KEGG R00765

4. D-Glucosamine 1-phosphate 1,6-phosphomutase (rxn01485_c0), EC 5.4.2.10
   D-Glucosamine1-phosphate <=> D-Glucosamine phosphate  (cytosol)
   Genes: PHEP_RS07055
   KEGG R02060

5. UDP-N-acetylmuramate:NADP+ oxidoreductase (rxn02285_c0), EC 1.1.1.158, 1.3.1.98
   NADP + UDP-MurNAc <=> NADPH + H+ + UDP-N-acetylglucosamine enolpyruvate  (cytosol)
   Genes: PHEP_RS18475
   KEGG R03192

6. Phosphoenolpyruvate:UDP-N-acetyl-D-glucosamine 1-carboxyvinyl-transferase (rxn00461_c0), EC 2.5.1.7
   UDP-N-acetylglucosamine + Phosphoenolpyruvate <=> Phosphate + UDP-N-acetylglucosamine enolpyruvate  (cytosol)
   Genes: PHEP_RS07170
   KEGG R00660

7. chitobiose N-acetylglucosaminohydrolase (rxn00016_c0), EC 3.2.1.52
   H2O + Chitobiose => 2 N-Acetyl-D-glucosamine  (cytosol)
   Genes: PHEP_RS13460 and PHEP_RS20860 and PHEP_RS06935 and PHEP_RS16915 and PHEP_RS02165 and PHEP_RS13055 and PHEP_RS18240 and PHEP_RS08075 and PHEP_RS11305 and PHEP_RS05885 and PHEP_RS16170
   KEGG R00022

8. N-acetyl-D-glucosamine 2-epimerase (rxn00897_c0), EC 2.7.1.59, 5.1.3.8
   N-Acetyl-D-glucosamine <=> N-Acetyl-D-mannosamine  (cytosol)
   Genes: PHEP_RS14820 and PHEP_RS19865 and PHEP_RS16175
   KEGG R01207

9. N-Acetylneuraminate pyruvate-lyase (N-acetyl-D-mannosamine-forming) (rxn01322_c0), EC 2.7.1.59, 4.1.3.3, 4.2.1.66
   Neu5Ac <=> Pyruvate + N-Acetyl-D-mannosamine  (cytosol)
   Genes: PHEP_RS16200 and PHEP_RS10975 and PHEP_RS17780
   KEGG R01811

10. phosphoenolpyruvate:N-acetyl-D-mannosamine C-(1-carboxyvinyl)transferase (phosphate-hydrolysing, 2-carboxy-2-oxoethyl-forming) (rxn01316_c0), EC 2.5.1.56, 4.1.3.19
   H2O + Phosphoenolpyruvate + N-Acetyl-D-mannosamine => Phosphate + Neu5Ac  (cytosol)
   Genes: PHEP_RS19660
   KEGG R01804

11. CTP:N-acetylneuraminate cytidylyltransferase (rxn00827_c0), EC 2.7.7.43
   CTP + Neu5Ac => PPi + H+ + CMP-N-acetylneuraminate  (cytosol)
   Genes: PHEP_RS19655 and PHEP_RS19670
   KEGG R01117

12. N-Acetyl-D-glucosamine 1-phosphate 1,6-phosphomutase (rxn01505_c0), EC 5.4.2.3
   N-Acetyl-D-glucosamine 6-phosphate => N-Acetyl-D-glucosamine1-phosphate  (cytosol)
   KEGG R08193

Genes: PHEP_RS16200, PHEP_RS10975, PHEP_RS17780, PHEP_RS19655, PHEP_RS19670, PHEP_RS18030, PHEP_RS04465, PHEP_RS19595, PHEP_RS03895, PHEP_RS08500, PHEP_RS00570, PHEP_RS01795, PHEP_RS19660, PHEP_RS20655, PHEP_RS03875, PHEP_RS15460, PHEP_RS08505, PHEP_RS18475, PHEP_RS07170, PHEP_RS13460, PHEP_RS20860, PHEP_RS06935, PHEP_RS16915, PHEP_RS02165, PHEP_RS13055, PHEP_RS18240, PHEP_RS08075, PHEP_RS11305, PHEP_RS05885, PHEP_RS16170, PHEP_RS14820, PHEP_RS19865, PHEP_RS16175, PHEP_RS07055